One subsystem of 137730.8 (emmamglass/ProbioticsAndWomensHealth), a genome-scale metabolic model of Falseniella ignava: 5 reactions and 6 genes.
The model file names no subsystems; reactions are grouped by the subsystem or pathway that their identifiers have in BiGG, VMH, KEGG or MetaCyc, so a group may be only a fragment of its pathway.
The model names genes by KEGG entries, such as asan:AWM72_06460. These are probably homologs, not this organism's own genes.

1. dimethylamine:5-hydroxybenzimidazolylcobamide Co-methyltransferase, EC 2.1.1.249
   (CH3)2NH + CoM ⇌ Methanamine + Methyl CoM  (cytosol)
   Genes: asan:AWM72_06460

2. 5,10-methylenetetrahydromethanopterin:glycine hydroxymethyltransferase, EC 2.1.2.-, 2.1.2.1
   H4MPT + L-Serine ⇌ 5,10-Methylenetetrahydromethanopterin + H2O + Glycine  (cytosol)
   Genes: dpm:FNV33_05730 or abae:CL176_09420

3. (2S)-Lactyl-2-Diphospho-5'-Guanosine:7,8-Didemethyl-8-Hydroxy-5-Deazariboflavin Lactylphosphotransferase, EC 2.7.8.28
   7,8-didemethyl-8-hydroxy-5-deazariboflavin + lactyl-(2)-diphospho-(5')-guanosine → 10-[(2S,3S,4R)-5-{[(1S)-1-carboxylatoethyl phosphonato]oxy}-2,3,4-trihydroxypentyl]-8-hydroxy- 2,4-dioxo-2H,3H,4H,10H-pyrimido[4,5-b]quinolin-3-ide + H+ + GMP  (cytosol)
   Genes: gah:GAH_01892

4. Fructose-1,6-Bisphosphatase, Putative / D-Fructose-1,6-Bisphosphate 1-Phosphohydrolase, Putative / Fbpase, Putative, EC 3.1.3.11
   D-fructose-1,6-bisphosphate + H2O ⇌ D-fructose-6-phosphate + Phosphate  (cytosol)
   Genes: tkr:C7K43_10470

5. Phosphofructokinase, EC 2.7.1.11
   ATP + D-fructose-6-phosphate ⇌ ADP + H+ + D-fructose-1,6-bisphosphate  (cytosol)
   Genes: abae:CL176_07525

Subsystem: Methane metabolism